blankName (saracardoso/Metabolic_Models): Fatty acid activation (cytosolic)
Organism: Homo sapiens
67 reactions and 17 genes.

- AMP + butyryl-CoA + PPi <-> ATP + butyrate + CoA in the cytosol. MAR00156 (EC 6.2.1.2), encoded by ACSM3 or ACSM2B or ACSM1 or ACSM5 or ACSM2A or ACSM4.
- AMP + pentanoyl-CoA + PPi <-> ATP + CoA + valeric acid in the cytosol. MAR00165 (EC 6.2.1.2), encoded by ACSM3 or ACSM2B or ACSM1 or ACSM5 or ACSM2A or ACSM4.
- AMP + hexanoyl-CoA + PPi <-> ATP + CoA + hexanoic acid in the cytosol. MAR00168 (EC 6.2.1.2), encoded by ACSM3 or ACSM2B or ACSM1 or ACSM5 or ACSM2A or ACSM4.
- AMP + heptanoyl-CoA + PPi -> ATP + CoA + heptylic acid in the cytosol. MAR00171 (EC 6.2.1.2), encoded by ACSM3 or ACSM2B or ACSM1 or ACSM5 or ACSM2A or ACSM4. Closed in the default model.
- AMP + octanoyl-CoA + PPi <-> ATP + CoA + octanoic acid in the cytosol. MAR00174 (EC 6.2.1.2), encoded by ACSM3 or ACSM2B or ACSM1 or ACSM5 or ACSM2A or ACSM4.
- AMP + nonanoyl-CoA + PPi -> ATP + CoA + nonanoic acid in the cytosol. MAR00177 (EC 6.2.1.2), encoded by ACSM3 or ACSM2B or ACSM1 or ACSM5 or ACSM2A or ACSM4. Closed in the default model.
- AMP + decanoyl-CoA + PPi <-> ATP + CoA + decanoic acid in the cytosol. MAR00180 (EC 6.2.1.2), encoded by ACSM3 or ACSM2B or ACSM1 or ACSM5 or ACSM2A or ACSM4.
- AMP + PPi + undecanoyl-CoA -> ATP + CoA + undecylic acid in the cytosol. MAR00184 (EC 6.2.1.2), encoded by ACSM3 or ACSM2B or ACSM1 or ACSM5 or ACSM2A or ACSM4. Closed in the default model.
- AMP + lauroyl-CoA + PPi -> ATP + CoA + lauric acid in the cytosol. MAR00188 (EC 6.2.1.3), encoded by ACSL4 or ACSBG1 or ACSL3 or ACSBG2 or SLC27A2 or ACSL1 or ACSL6 or ACSL5 or MEIKIN. Closed in the default model.
- AMP + PPi + tridecanoyl-CoA <-> ATP + CoA + tridecylic acid in the cytosol. MAR00192 (EC 6.2.1.3), encoded by ACSL4 or ACSBG1 or ACSL3 or ACSBG2 or SLC27A2 or ACSL1 or ACSL6 or ACSL5 or MEIKIN.
- AMP + myristoyl-CoA + PPi <-> ATP + CoA + myristic acid in the cytosol. MAR00196 (EC 6.2.1.3), encoded by ACSL4 or ACSBG1 or ACSL3 or ACSBG2 or SLC27A2 or ACSL1 or ACSL6 or ACSL5 or MEIKIN.
- (9E)-tetradecenoic acid + ATP + CoA <-> (9E)-tetradecenoyl-CoA + AMP + PPi in the cytosol. MAR00200 (EC 6.2.1.3), encoded by ACSL4 or ACSBG1 or ACSL3 or ACSBG2 or SLC27A2 or ACSL1 or ACSL6 or ACSL5 or MEIKIN.
- (7Z)-tetradecenoic acid + ATP + CoA <-> (7Z)-tetradecenoyl-CoA + AMP + PPi in the cytosol. MAR00204 (EC 6.2.1.3), encoded by ACSL4 or ACSBG1 or ACSL3 or ACSBG2 or SLC27A2 or ACSL1 or ACSL6 or ACSL5 or MEIKIN.
- 5-tetradecenoyl-CoA + AMP + PPi <-> ATP + CoA + physeteric acid in the cytosol. MAR00209 (EC 6.2.1.3), encoded by ACSL4 or ACSBG1 or ACSL3 or ACSBG2 or SLC27A2 or ACSL1 or ACSL6 or ACSL5 or MEIKIN.
- AMP + pentadecanoyl-CoA + PPi <-> ATP + CoA + pentadecylic acid in the cytosol. MAR00213 (EC 6.2.1.3), encoded by ACSL4 or ACSBG1 or ACSL3 or ACSBG2 or SLC27A2 or ACSL1 or ACSL6 or ACSL5 or MEIKIN.
- AMP + palmitoyl-CoA + PPi <-> ATP + CoA + palmitate in the cytosol. MAR00217 (EC 6.2.1.3), encoded by ACSL4 or ACSBG1 or ACSL3 or ACSBG2 or SLC27A2 or ACSL1 or ACSL6 or ACSL5 or MEIKIN. PMID 8584017, 10548543, 17379924, 17681178, 10548543.
- AMP + palmitoleoyl-CoA + PPi -> ATP + CoA + palmitolate in the cytosol. MAR00226 (EC 6.2.1.3), encoded by ACSL4 or ACSBG1 or ACSL3 or ACSBG2 or SLC27A2 or ACSL1 or ACSL6 or ACSL5 or MEIKIN. PMID 8584017, 9784915, 10479480. Closed in the default model.
- 7-hexadecenoyl-CoA + AMP + PPi <-> 7-palmitoleic acid + ATP + CoA in the cytosol. MAR00233 (EC 6.2.1.3), encoded by ACSL4 or ACSBG1 or ACSL3 or ACSBG2 or SLC27A2 or ACSL1 or ACSL6 or ACSL5 or MEIKIN.
- AMP + heptadecanoyl-CoA + PPi <-> ATP + CoA + margaric acid in the cytosol. MAR00237 (EC 6.2.1.3), encoded by ACSL4 or ACSBG1 or ACSL3 or ACSBG2 or SLC27A2 or ACSL1 or ACSL6 or ACSL5 or MEIKIN.
- (10Z)-heptadecenoic acid + ATP + CoA <-> (10Z)-heptadecenoyl-CoA + AMP + PPi in the cytosol. MAR00241 (EC 6.2.1.3), encoded by ACSL4 or ACSBG1 or ACSL3 or ACSBG2 or SLC27A2 or ACSL1 or ACSL6 or ACSL5 or MEIKIN.
- 9-heptadecenoyl-CoA + AMP + PPi <-> 9-heptadecylenic acid + ATP + CoA in the cytosol. MAR00245 (EC 6.2.1.3), encoded by ACSL4 or ACSBG1 or ACSL3 or ACSBG2 or SLC27A2 or ACSL1 or ACSL6 or ACSL5 or MEIKIN.
- AMP + PPi + stearoyl-CoA <-> ATP + CoA + stearate in the cytosol. MAR00249 (EC 6.2.1.3), encoded by ACSL4 or ACSBG1 or ACOT2 or ACSL3 or ACSBG2 or SLC27A2 or ACSL1 or ACSL6 or ACOT4 or ACSL5 or MEIKIN. PMID 8584017.
- (13Z)-octadecenoic acid + ATP + CoA <-> (13Z)-octadecenoyl-CoA + AMP + PPi in the cytosol. MAR00255 (EC 6.2.1.3), encoded by ACSL4 or ACSBG1 or ACSL3 or ACSBG2 or SLC27A2 or ACSL1 or ACSL6 or ACSL5 or MEIKIN.
- (13Z)-octadecenoyl-CoA + AMP + PPi <-> (7Z)-octadecenoic acid + ATP + CoA in the cytosol. MAR00271 (EC 6.2.1.3), encoded by ACSL4 or ACSBG1 or ACSL3 or ACSBG2 or SLC27A2 or ACSL1 or ACSL6 or ACSL5 or MEIKIN.
- AMP + cis-vaccenoyl-CoA + PPi <-> ATP + cis-vaccenic acid + CoA in the cytosol. MAR00259 (EC 6.2.1.3), encoded by ACSL4 or ACSBG1 or ACSL3 or ACSBG2 or SLC27A2 or ACSL1 or ACSL6 or ACSL5 or MEIKIN.
- ATP + CoA + oleate -> AMP + oleoyl-CoA + PPi in the cytosol. MAR00263 (EC 6.2.1.3), encoded by ACSL4 or ACSBG1 or ACSL3 or ACSBG2 or SLC27A2 or ACSL1 or ACSL6 or ACSL5 or MEIKIN. PMID 8584017.
- (9E)-octadecenoyl-CoA + AMP + PPi -> ATP + CoA + elaidate in the cytosol. MAR00267 (EC 6.2.1.3), encoded by ACSL4 or ACSBG1 or ACSL3 or ACSBG2 or SLC27A2 or ACSL1 or ACSL6 or ACSL5 or MEIKIN. Closed in the default model.
- (6Z,9Z)-octadecadienoic acid + ATP + CoA <-> (6Z,9Z)-octadecadienoyl-CoA + AMP + PPi in the cytosol. MAR00275 (EC 6.2.1.3), encoded by ACSL4 or ACSBG1 or ACSL3 or ACSBG2 or SLC27A2 or ACSL1 or ACSL6 or ACSL5 or MEIKIN.
- AMP + nonadecanoyl-CoA + PPi <-> ATP + CoA + nonadecylic acid in the cytosol. MAR00279 (EC 6.2.1.3), encoded by ACSL4 or ACSBG1 or ACSL3 or ACSBG2 or SLC27A2 or ACSL1 or ACSL6 or ACSL5 or MEIKIN.
- AMP + eicosanoyl-CoA + PPi -> ATP + CoA + eicosanoate in the cytosol. MAR00283 (EC 6.2.1.3), encoded by ACSL4 or ACSBG1 or ACSL3 or ACSBG2 or SLC27A2 or ACSL1 or ACSL6 or ACSL5 or MEIKIN. Closed in the default model.
- (13Z)-eicosenoic acid + ATP + CoA <-> (13Z)-eicosenoyl-CoA + AMP + PPi in the cytosol. MAR00289 (EC 6.2.1.3), encoded by ACSL4 or ACSBG1 or ACSL3 or ACSBG2 or SLC27A2 or ACSL1 or ACSL6 or ACSL5 or MEIKIN.
- (11Z)-eicosenoyl-CoA + AMP + PPi <-> ATP + cis-gondoic acid + CoA in the cytosol. MAR00293 (EC 6.2.1.3), encoded by ACSL4 or ACSBG1 or ACSL3 or ACSBG2 or SLC27A2 or ACSL1 or ACSL6 or ACSL5 or MEIKIN.
- 9-eicosenoic acid + ATP + CoA <-> 9-eicosenoyl-CoA + AMP + PPi in the cytosol. MAR00297 (EC 6.2.1.3), encoded by ACSL4 or ACSBG1 or ACSL3 or ACSBG2 or SLC27A2 or ACSL1 or ACSL6 or ACSL5 or MEIKIN.
- (8Z,11Z)-eicosadienoyl-CoA + AMP + PPi <-> 8,11-eicosadienoic acid + ATP + CoA in the cytosol. MAR00301 (EC 6.2.1.3), encoded by ACSL4 or ACSBG1 or ACSL3 or ACSBG2 or SLC27A2 or ACSL1 or ACSL6 or ACSL5 or MEIKIN.
- (5Z,8Z,11Z)-eicosatrienoyl-CoA + AMP + PPi <-> ATP + CoA + mead acid in the cytosol. MAR00305 (EC 6.2.1.3), encoded by ACSL4 or ACSBG1 or ACSL3 or ACSBG2 or SLC27A2 or ACSL1 or ACSL6 or ACSL5 or MEIKIN.
- AMP + heneicosanoyl-CoA + PPi <-> ATP + CoA + henicosanoic acid in the cytosol. MAR00309 (EC 6.2.1.3), encoded by ACSL4 or ACSBG1 or ACSL3 or ACSBG2 or SLC27A2 or ACSL1 or ACSL6 or ACSL5 or MEIKIN.
- AMP + docosanoyl-CoA + PPi <-> ATP + behenic acid + CoA in the cytosol. MAR00313 (EC 6.2.1.3), encoded by ACSL4 or ACSBG1 or ACSL3 or ACSBG2 or SLC27A2 or ACSL1 or ACSL6 or ACSL5 or MEIKIN.
- (13Z)-docosenoyl-CoA + AMP + PPi <-> ATP + cis-erucic acid + CoA in the cytosol. MAR00319 (EC 6.2.1.3), encoded by ACSL4 or ACSBG1 or ACSL3 or ACSBG2 or SLC27A2 or ACSL1 or ACSL6 or ACSL5 or MEIKIN.
- (11Z)-docosenoyl-CoA + AMP + PPi <-> ATP + cis-cetoleic acid + CoA in the cytosol. MAR00323 (EC 6.2.1.3), encoded by ACSL4 or ACSBG1 or ACSL3 or ACSBG2 or SLC27A2 or ACSL1 or ACSL6 or ACSL5 or MEIKIN.
- AMP + PPi + tricosanoyl-CoA <-> ATP + CoA + tricosanoic acid in the cytosol. MAR00327 (EC 6.2.1.3), encoded by ACSL4 or ACSBG1 or ACSL3 or ACSBG2 or SLC27A2 or ACSL1 or ACSL6 or ACSL5 or MEIKIN.
- AMP + PPi + tetracosanoyl-CoA -> ATP + CoA + lignocerate in the cytosol. MAR00331 (EC 6.2.1.3), encoded by ACSL4 or ACSBG1 or ACSL3 or ACSBG2 or SLC27A2 or ACSL1 or ACSL6 or ACSL5 or MEIKIN. Closed in the default model.
- (15Z)-tetracosenoyl-CoA + AMP + PPi <-> ATP + CoA + nervonic acid in the cytosol. MAR00337 (EC 6.2.1.3), encoded by ACSL4 or ACSBG1 or ACSL3 or ACSBG2 or SLC27A2 or ACSL1 or ACSL6 or ACSL5 or MEIKIN.
- AMP + hexacosanoyl-CoA + PPi <-> ATP + cerotic acid + CoA in the cytosol. MAR00341 (EC 6.2.1.3), encoded by ACSL4 or ACSBG1 or ACSL3 or ACSBG2 or SLC27A2 or ACSL1 or ACSL6 or ACSL5 or MEIKIN.
- AMP + hexacosenoyl-CoA + PPi <-> ATP + CoA + ximenic acid in the cytosol. MAR00345 (EC 6.2.1.3), encoded by ACSL4 or ACSBG1 or ACSL3 or ACSBG2 or SLC27A2 or ACSL1 or ACSL6 or ACSL5 or MEIKIN.
- AMP + linolenoyl-CoA + PPi <-> ATP + CoA + linolenate in the cytosol. MAR00349 (EC 6.2.1.3), encoded by ACSL4 or ACSBG1 or ACSL3 or ACSBG2 or SLC27A2 or ACSL1 or ACSL6 or ACSL5 or MEIKIN.
- (6Z,9Z,12Z,15Z)-octadecatetraenoyl-CoA + AMP + PPi -> ATP + CoA + stearidonic acid in the cytosol. MAR00353 (EC 6.2.1.3), encoded by ACSL4 or ACSBG1 or ACSL3 or ACSBG2 or SLC27A2 or ACSL1 or ACSL6 or ACSL5 or MEIKIN. Closed in the default model.
- (8Z,11Z,14Z,17Z)-eicosatetraenoyl-CoA + AMP + PPi <-> ATP + CoA + omega-3-arachidonic acid in the cytosol. MAR00357 (EC 6.2.1.3), encoded by ACSL4 or ACSBG1 or ACSL3 or ACSBG2 or SLC27A2 or ACSL1 or ACSL6 or ACSL5 or MEIKIN.
- (5Z,8Z,11Z,14Z,17Z)-eicosapentaenoyl-CoA + AMP + PPi <-> ATP + CoA + EPA in the cytosol. MAR00361 (EC 6.2.1.3), encoded by ACSL4 or ACSBG1 or ACSL3 or ACSBG2 or SLC27A2 or ACSL1 or ACSL6 or ACSL5 or MEIKIN. PMID 10479480, 9784915, 10479480, 9784915.
- (7Z,10Z,13Z,16Z,19Z)-docosapentaenoyl-CoA + AMP + PPi <-> ATP + CoA + DPA in the cytosol. MAR00365 (EC 6.2.1.3), encoded by ACSL4 or ACSBG1 or ACSL3 or ACSBG2 or SLC27A2 or ACSL1 or ACSL6 or ACSL5 or MEIKIN.
- (9Z,12Z,15Z,18Z,21Z)-TPA + ATP + CoA -> (9Z,12Z,15Z,18Z,21Z)-tetracosapentaenoyl-CoA + AMP + PPi in the cytosol. MAR00369 (EC 6.2.1.3), encoded by ACSL4 or ACSBG1 or ACSL3 or ACSBG2 or SLC27A2 or ACSL1 or ACSL6 or ACSL5 or MEIKIN. Closed in the default model.
- (6Z,9Z,12Z,15Z,18Z,21Z)-THA + ATP + CoA <-> (6Z,9Z,12Z,15Z,18Z,21Z)-tetracosahexaenoyl-CoA + AMP + PPi in the cytosol. MAR00373 (EC 6.2.1.3), encoded by ACSL4 or ACSBG1 or ACSL3 or ACSBG2 or SLC27A2 or ACSL1 or ACSL6 or ACSL5 or MEIKIN. PMID 9784915, 9784915.
- (4Z,7Z,10Z,13Z,16Z,19Z)-docosahexaenoyl-CoA + AMP + PPi <-> ATP + CoA + DHA in the cytosol. MAR00377 (EC 6.2.1.3), encoded by ACSL4 or ACSBG1 or ACSL3 or ACSBG2 or SLC27A2 or ACSL1 or ACSL6 or ACSL5 or MEIKIN.
- (11Z,14Z,17Z)-eicosatrienoic acid + ATP + CoA <-> (11Z,14Z,17Z)-eicosatrienoyl-CoA + AMP + PPi in the cytosol. MAR00381 (EC 6.2.1.3), encoded by ACSL4 or ACSBG1 or ACSL3 or ACSBG2 or SLC27A2 or ACSL1 or ACSL6 or ACSL5 or MEIKIN.
- 13,16,19-docosatrienoic acid + ATP + CoA <-> 13,16,19-docosatrienoyl-CoA + AMP + PPi in the cytosol. MAR00385 (EC 6.2.1.3), encoded by ACSL4 or ACSBG1 or ACSL3 or ACSBG2 or SLC27A2 or ACSL1 or ACSL6 or ACSL5 or MEIKIN.
- 10,13,16,19-docosatetraenoic acid + ATP + CoA <-> 10,13,16,19-docosatetraenoyl-CoA + AMP + PPi in the cytosol. MAR00389 (EC 6.2.1.3), encoded by ACSL4 or ACSBG1 or ACSL3 or ACSBG2 or SLC27A2 or ACSL1 or ACSL6 or ACSL5 or MEIKIN.
- 12,15,18,21-tetracosatetraenoic acid + ATP + CoA <-> 12,15,18,21-tetracosatetraenoyl-CoA + AMP + PPi in the cytosol. MAR00393 (EC 6.2.1.3), encoded by ACSL4 or ACSBG1 or ACSL3 or ACSBG2 or SLC27A2 or ACSL1 or ACSL6 or ACSL5 or MEIKIN.
- AMP + linoleoyl-CoA + PPi <-> ATP + CoA + linoleate in the cytosol. MAR00397 (EC 6.2.1.3), encoded by ACSL4 or ACSBG1 or ACSL3 or ACSBG2 or SLC27A2 or ACSL1 or ACSL6 or ACSL5 or MEIKIN. PMID 8584017.
- AMP + gamma-linolenoyl-CoA + PPi <-> ATP + CoA + gamma-linolenate in the cytosol. MAR00401 (EC 6.2.1.3), encoded by ACSL4 or ACSBG1 or ACSL3 or ACSBG2 or SLC27A2 or ACSL1 or ACSL6 or ACSL5 or MEIKIN. PMID 8584017.
- AMP + dihomo-gamma-linolenoyl-CoA + PPi <-> ATP + CoA + dihomo-gamma-linolenate in the cytosol. MAR00405 (EC 6.2.1.3), encoded by ACSL4 or ACSBG1 or ACSL3 or ACSBG2 or SLC27A2 or ACSL1 or ACSL6 or ACSL5 or MEIKIN.
- AMP + arachidonyl-CoA + PPi -> arachidonate + ATP + CoA in the cytosol. MAR00409 (EC 6.2.1.3), encoded by ACSL4 or ACSBG1 or ACSL3 or ACSBG2 or SLC27A2 or ACSL1 or ACSL6 or ACSL5 or MEIKIN. PMID 8584017, 12525535, 11889465. Closed in the default model.
- (7Z,10Z,13Z,16Z)-docosatetraenoyl-CoA + AMP + PPi -> adrenic acid + ATP + CoA in the cytosol. MAR00413 (EC 6.2.1.3), encoded by ACSL4 or ACSBG1 or ACSL3 or ACSBG2 or SLC27A2 or ACSL1 or ACSL6 or ACSL5 or MEIKIN. Closed in the default model.
- (9Z,12Z,15Z,18Z)-TTA + ATP + CoA -> (9Z,12Z,15Z,18Z)-tetracosatetraenoyl-CoA + AMP + PPi in the cytosol. MAR00417 (EC 6.2.1.3), encoded by ACSL4 or ACSBG1 or ACSL3 or ACSBG2 or SLC27A2 or ACSL1 or ACSL6 or ACSL5 or MEIKIN. Closed in the default model.
- (6Z,9Z,12Z,15Z,18Z)-TPA + ATP + CoA <-> (6Z,9Z,12Z,15Z,18Z)-tetracosapentaenoyl-CoA + AMP + PPi in the cytosol. MAR00421 (EC 6.2.1.3), encoded by ACSL4 or ACSBG1 or ACSL3 or ACSBG2 or SLC27A2 or ACSL1 or ACSL6 or ACSL5 or MEIKIN. PMID 10479480, 9784915, 10479480, 9784915.
- (4Z,7Z,10Z,13Z,16Z)-DPA + ATP + CoA <-> (4Z,7Z,10Z,13Z,16Z)-docosapentaenoyl-CoA + AMP + PPi in the cytosol. MAR00425 (EC 6.2.1.3), encoded by ACSL4 or ACSBG1 or ACSL3 or ACSBG2 or SLC27A2 or ACSL1 or ACSL6 or ACSL5 or MEIKIN.
- (11Z,14Z)-eicosadienoic acid + ATP + CoA <-> (11Z,14Z)-eicosadienoyl-CoA + AMP + PPi in the cytosol. MAR00429 (EC 6.2.1.3), encoded by ACSL4 or ACSBG1 or ACSL3 or ACSBG2 or SLC27A2 or ACSL1 or ACSL6 or ACSL5 or MEIKIN.
- (13Z,16Z)-docosadienoic acid + ATP + CoA <-> (13Z,16Z)-docosadienoyl-CoA + AMP + PPi in the cytosol. MAR00433 (EC 6.2.1.3), encoded by ACSL4 or ACSBG1 or ACSL3 or ACSBG2 or SLC27A2 or ACSL1 or ACSL6 or ACSL5 or MEIKIN.
- 10,13,16-docosatrienoyl-CoA + AMP + PPi <-> 10,13,16-docosatriynoic acid + ATP + CoA in the cytosol. MAR00437 (EC 6.2.1.3), encoded by ACSL4 or ACSBG1 or ACSL3 or ACSBG2 or SLC27A2 or ACSL1 or ACSL6 or ACSL5 or MEIKIN.

Genes: ACSM3, ACSM2B, ACSM1, ACSM5, ACSM2A, ACSM4, ACSL4, ACSBG1, ACSL3, ACSBG2, SLC27A2, ACSL1, ACSL6, ACSL5, MEIKIN, ACOT2, ACOT4